Transport, Outer Membrane Porin in an organism or community that the file does not name
Subsystem of 1391_or_mb1_mdr_rdr_dp_mb2_lib_bz_fix (JorgeAEP/JorgeEspejel_MasterThesis), a genome-scale metabolic model of an organism or community that the file does not name. It holds 102 reactions and 5 genes.
The model file names no subsystems; reactions are grouped by the subsystem or pathway that their identifiers have in BiGG, VMH, KEGG or MetaCyc, so a group may be only a fragment of its pathway.

1. LalaDgluMdap (tripeptide) transport via diffusion (extracellular to periplasm) (3PEPTtex)
   L-alanine-D-glutamate-meso-2,6-diaminoheptanedioate [extracellular space] <=> L-alanine-D-glutamate-meso-2,6-diaminoheptanedioate [periplasm]

2. 4-hydroxy-benzyl alcohol transport via diffusion (extracellular to periplasm) (4HBAtex)
   4-Hydroxy-benzyl alcohol [extracellular space] <=> 4-Hydroxy-benzyl alcohol [periplasm]
   Genes: OHNHND_00250 or OHNHND_00874

3. 5-Dehydro-D-gluconate transport via diffusion (extracellular to periplasm) (5DGLCNtex)
   5-Dehydro-D-gluconate [extracellular space] <=> 5-Dehydro-D-gluconate [periplasm]

4. Acetate transport via diffusion (extracellular to periplasm) (ACtex)
   Acetate [extracellular space] <=> Acetate [periplasm]
   Genes: OHNHND_00250 or OHNHND_00874

5. AEP transport via diffusion extracellular to periplasm (AEPtex)
   2-Aminoethylphosphonate [extracellular space] <=> 2-Aminoethylphosphonate [periplasm]

6. Alpha-ketoglutarate transport via diffusion (extracellular to periplasm) (AKGtex)
   2-Oxoglutarate [extracellular space] <=> 2-Oxoglutarate [periplasm]

7. D-alanyl-D-alanine (DalaDala) transport via diffusion (extracellular to periplasm) (ALAALAtex)
   D-Alanyl-D-alanine [extracellular space] <=> D-Alanyl-D-alanine [periplasm]

8. L-alanine transport via diffusion (extracellular to periplasm) (ALAtex)
   L-Alanine [extracellular space] <=> L-Alanine [periplasm]

9. L-arabinose transport via diffusion (extracellular to periplasm) (ARBtex)
   L-Arabinose [extracellular space] <=> L-Arabinose [periplasm]

10. L-arginine transport via diffusion (extracellular to periplasm) (ARGtex)
   L-Arginine [extracellular space] <=> L-Arginine [periplasm]

11. L-asparagine transport via diffusion (extracellular to periplasm) (ASNtex)
   L-Asparagine [extracellular space] <=> L-Asparagine [periplasm]

12. Butyrate transport via diffusion (extracellular to periplasm) (BUTtex)
   Butyrate (n-C4:0) [extracellular space] <=> Butyrate (n-C4:0) [periplasm]
   Genes: OHNHND_00250 or OHNHND_00874

13. Calcium (Ca+2) transport via diffusion (extracellular to periplasm) (CA2tex), EC 3.6.3.8
   Calcium [extracellular space] <=> Calcium [periplasm]
   Genes: OHNHND_00250 or OHNHND_00874

14. Cadmium (Cd+2) transport via diffusion (extracellular to periplasm) (CD2tex)
   Cadmium [extracellular space] <=> Cadmium [periplasm]
   Genes: OHNHND_00250 or OHNHND_00874

15. L-Cysteinylglycine transport via diffusion (extracellular to periplasm) (CGLYtex)
   Cys Gly [extracellular space] <=> Cys Gly [periplasm]

16. Cellobiose transport transport via diffusion extracellular to periplasm (CLBtex)
   Cellobiose [extracellular space] <=> Cellobiose [periplasm]

17. Chloride (Cl-1) transport via diffusion (extracellular to periplasm) (CLtex)
   Chloride [extracellular space] <=> Chloride [periplasm]
   Genes: OHNHND_00250 or OHNHND_00874

18. Chloramphenicol transport via diffusion (extracellular to periplasm) (CMtex)
   Chloramphenicol [extracellular space] <=> Chloramphenicol [periplasm]

19. CO2 transport via diffusion (extracellular to periplasm) (CO2tex)
   CO2 [extracellular space] <=> CO2 [periplasm]
   Genes: OHNHND_00250 or OHNHND_00874 (can also be spontaneous)

20. Cobalt (Co+2) transport via diffusion (extracellular to periplasm) (COBALT2tex)
   Co2+ [extracellular space] <=> Co2+ [periplasm]
   Genes: OHNHND_00250 or OHNHND_00874

21. L-carnitine transport via diffusion (extracellular to periplasm) (CRNtex)
   L-Carnitine [extracellular space] <=> L-Carnitine [periplasm]

22. Copper (Cu+2) transport via diffusion (extracellular to periplasm) (CU2tex)
   Copper [extracellular space] <=> Copper [periplasm]
   Genes: OHNHND_00250 or OHNHND_00874

23. Cyanide transport via diffusion (extracellular to periplasm) (CYANtex)
   Hydrogen cyanide [extracellular space] <=> Hydrogen cyanide [periplasm]

24. L-cysteine transport via diffusion (extracellular to periplasm) (CYStex)
   L-Cysteine [extracellular space] <=> L-Cysteine [periplasm]

25. Cytidine transport via diffusion (extracellular to periplasm) (CYTDtex)
   Cytidine [extracellular space] <=> Cytidine [periplasm]

26. 1,5-Diaminopentane transport via diffusion (extracellular to periplasm) (DAPtex)
   1,5-Diaminopentane [extracellular space] <=> 1,5-Diaminopentane [periplasm]

27. Deoxyguanosine transport via diffusion (extracellular to periplasm) (DGSNtex)
   Deoxyguanosine [extracellular space] <=> Deoxyguanosine [periplasm]

28. Deoxyinosine transport via diffusion (extracellular to periplasm) (DINStex)
   Deoxyinosine [extracellular space] <=> Deoxyinosine [periplasm]

29. Dimethyl sulfoxide transport via diffusion (extracellular to periplasm) (DMSOtex)
   Dimethyl sulfoxide [extracellular space] <=> Dimethyl sulfoxide [periplasm]

30. Dimethyl sulfide transport via diffusion (extracellular to periplasm) (DMStex)
   Dimethyl sulfide [extracellular space] <=> Dimethyl sulfide [periplasm]

31. Doxorubicin transport via diffusion (extracellular to periplasm) (DOXRBCNtex)
   Doxorubicin [extracellular space] <=> Doxorubicin [periplasm]

32. Ethanol transport via diffusion (extracellular to periplasm) (ETOHtex)
   Ethanol [extracellular space] <=> Ethanol [periplasm]
   Genes: OHNHND_00250 or OHNHND_00874

33. Iron (II) transport via diffusion (extracellular to periplasm) (FE2tex)
   Fe2+ [extracellular space] <=> Fe2+ [periplasm]
   Genes: OHNHND_00250 or OHNHND_00874

34. Iron (III) transport via diffusion (extracellular to periplasm) (FE3tex)
   Iron (Fe3+) [extracellular space] <=> Iron (Fe3+) [periplasm]
   Genes: OHNHND_00250 or OHNHND_00874

35. Formate transport via diffusion (extracellular to periplasm) (FORtex)
   Formate [extracellular space] <=> Formate [periplasm]
   Genes: OHNHND_00250 or OHNHND_00874

36. L-fucose transport via diffusion (extracellular to periplasm) (FUCtex)
   L-Fucose [extracellular space] <=> L-Fucose [periplasm]

37. Fusidic acid transport via diffusion (extracellular to periplasm) (FUSAtex)
   Fusidic acid [extracellular space] <=> Fusidic acid [periplasm]

38. Glycero-3-phosphoethanolamine transport via diffusion (extracellular to periplasm) (G3PEtex)
   Sn-Glycero-3-phosphoethanolamine [extracellular space] <=> Sn-Glycero-3-phosphoethanolamine [periplasm]

39. Glycerophoglycerol transport via diffusion (extracellular to periplasm) (G3PGtex)
   Glycerophosphoglycerol [extracellular space] <=> Glycerophosphoglycerol [periplasm]

40. D-galacturonate transport via diffusion (extracellular to periplasm) (GALURtex)
   D-Galacturonate [extracellular space] <=> D-Galacturonate [periplasm]
   Genes: OHNHND_00250 or OHNHND_00874

41. D-galactose transport via diffusion (extracellular to periplasm) (GALtex)
   D-Galactose [extracellular space] <=> D-Galactose [periplasm]

42. D-glucuronat transport via diffusion (extracellular to periplasm) (GLCURtex)
   D-Glucuronate [extracellular space] <=> D-Glucuronate [periplasm]
   Genes: OHNHND_00250 or OHNHND_00874

43. L-glutamine transport via diffusion (extracellular to periplasm) (GLNtex)
   L-Glutamine [extracellular space] <=> L-Glutamine [periplasm]

44. Glycerol transport via diffusion (extracellular to periplasm) (GLYCtex)
   Glycerol [extracellular space] <=> Glycerol [periplasm]
   Genes: OHNHND_00250 or OHNHND_00874

45. Hydrogen peroxide transport via diffusion (external) (H2O2tex)
   Hydrogen peroxide [extracellular space] <=> Hydrogen peroxide [periplasm]
   Genes: none (spontaneous)

46. H2O transport via diffusion (extracellular to periplasm) (H2Otex)
   H2O [extracellular space] <=> H2O [periplasm]
   Genes: OHNHND_00250 or OHNHND_00874 or OHNHND_03270 or OHNHND_03466 (can also be spontaneous)

47. Hydrogen transport via diffusion (extracellular to periplasm) (H2tex)
   Hydrogen [extracellular space] <=> Hydrogen [periplasm]
   Genes: OHNHND_00250 or OHNHND_00874

48. L-histidine transport via diffusion (extracellular to periplasm) (HIStex)
   L-Histidine [extracellular space] <=> L-Histidine [periplasm]

49. Hypoxanthine transport via diffusion (extracellular to periplasm) (HYXNtex)
   Hypoxanthine [extracellular space] <=> Hypoxanthine [periplasm]
   Genes: OHNHND_00250 or OHNHND_00874

50. Proton transport via diffusion (extracellular to periplasm) (Htex)
   H+ [extracellular space] <=> H+ [periplasm]
   Genes: OHNHND_00250 or OHNHND_00874

51. L-idonate transport via diffusion (extracellular to periplasm) (IDONtex)
   L-Idonate [extracellular space] <=> L-Idonate [periplasm]

52. L-isoleucine transport via diffusion (extracellular to periplasm) (ILEtex)
   L-Isoleucine [extracellular space] <=> L-Isoleucine [periplasm]
   Genes: OHNHND_00250 or OHNHND_00874

53. Indole transport via diffusion (extracellular to periplasm) (INDOLEtex)
   Indole [extracellular space] <=> Indole [periplasm]

54. Potassium transport via diffusion (extracellular to periplasm) (Ktex)
   Potassium [extracellular space] <=> Potassium [periplasm]
   Genes: OHNHND_00250 or OHNHND_00874

55. L-alanyl-D-glutamate transport via diffusion (extracellular to periplasm) (LALADGLUtex)
   L-alanine-D-glutamate [extracellular space] <=> L-alanine-D-glutamate [periplasm]

56. L-alanyl-L-glutamate transport via diffusion (extracellular to periplasm) (LALALGLUtex)
   L-alanine-L-glutamate [extracellular space] <=> L-alanine-L-glutamate [periplasm]

57. L-leucine transport via diffusion (extracellular to periplasm) (LEUtex)
   L-Leucine [extracellular space] <=> L-Leucine [periplasm]
   Genes: OHNHND_00250 or OHNHND_00874

58. L-lysine transport via diffusion (extracellular to periplasm) (LYStex)
   L-Lysine [extracellular space] <=> L-Lysine [periplasm]
   Genes: OHNHND_00250 or OHNHND_00874

59. L-Lyxose transport via diffusion (extracellular to periplasm) (LYXtex)
   L-Lyxose [extracellular space] <=> L-Lyxose [periplasm]

60. D-Malate transport via diffusion (extracellular to periplasm) (MALDtex)
   D-Malate [extracellular space] <=> D-Malate [periplasm]

61. Malate transport via diffusion (extracellular to periplasm) (MALtex)
   L-Malate [extracellular space] <=> L-Malate [periplasm]

62. Methanol transport via diffusion (extracellular to periplasm) (MEOHtex)
   Methanol [extracellular space] <=> Methanol [periplasm]
   Genes: OHNHND_00250 or OHNHND_00874 (can also be spontaneous)

63. D-methionine transport via diffusion (extracellular to periplasm) (METDtex)
   D-Methionine [extracellular space] <=> D-Methionine [periplasm]

64. L-methionine transport via diffusion (extracellular to periplasm) (METtex)
   L-Methionine [extracellular space] <=> L-Methionine [periplasm]

65. Magnesium (Mg+2) transport via diffusion (extracellular to periplasm) (MG2tex)
   Magnesium [extracellular space] <=> Magnesium [periplasm]
   Genes: OHNHND_00250 or OHNHND_00874 or OHNHND_02731

66. Manganese (Mn+2) transport via diffusion (extracellular to periplasm) (MNtex)
   Manganese [extracellular space] <=> Manganese [periplasm]
   Genes: OHNHND_00250 or OHNHND_00874

67. Molybdate transport via diffusion (extracellular to periplasm) (MOBDtex)
   Molybdate [extracellular space] <=> Molybdate [periplasm]
   Genes: OHNHND_00250 or OHNHND_00874

68. Methanesulfonate transport via diffusion (extracellular to periplasm) (MSO3tex)
   Methanesulfonate [extracellular space] <=> Methanesulfonate [periplasm]
   Genes: OHNHND_00250 or OHNHND_00874

69. Sodium transport via diffusion (extracellular to periplasm) (NAtex)
   Sodium [extracellular space] <=> Sodium [periplasm]
   Genes: OHNHND_00250 or OHNHND_00874

70. Ammonia transport via diffusion (extracellular to periplasm) (NH4tex)
   Ammonium [extracellular space] <=> Ammonium [periplasm]
   Genes: OHNHND_00250 or OHNHND_00874 (can also be spontaneous)

71. Nickel transport via diffusion (extracellular to periplasm) (NI2tex)
   Nickel [extracellular space] <=> Nickel [periplasm]
   Genes: OHNHND_00250 or OHNHND_00874

72. NMN transport via diffusion (extracellular to periplasm) (NMNtex)
   NMN [extracellular space] <=> NMN [periplasm]

73. Nitrite transport via diffusion (extracellular to periplasm) (NO2tex)
   Nitrite [extracellular space] <=> Nitrite [periplasm]
   Genes: OHNHND_00250 or OHNHND_00874

74. Nitrate transport via diffusion (extracellular to periplasm) (NO3tex)
   Nitrate [extracellular space] <=> Nitrate [periplasm]
   Genes: OHNHND_00250 or OHNHND_00874

75. Oxygen transport via diffusion (extracellular to periplasm) (O2tex)
   O2 [extracellular space] <=> O2 [periplasm]
   Genes: none (spontaneous)

76. Oxaloacetate transport via diffusion extracellular to periplasm (OAAtex), EC 5.3.2.2
   Oxaloacetate [extracellular space] <=> Oxaloacetate [periplasm]

77. Ornithine transport via diffusion (extracellular to periplasm) (ORNtex)
   Ornithine [extracellular space] <=> Ornithine [periplasm]

78. Orotate transport via diffusion (extracellular to periplasm) (OROTtex)
   Orotate [extracellular space] <=> Orotate [periplasm]

79. Phosphate transport via diffusion (extracellular to periplasm) (PItex)
   Phosphate [extracellular space] <=> Phosphate [periplasm]
   Genes: OHNHND_00250 or OHNHND_00874

80. Propionate transport via diffusion (PPAtex)
   Propionate (n-C3:0) [extracellular space] <=> Propionate (n-C3:0) [periplasm]
   Genes: OHNHND_00250 or OHNHND_00874

81. L-Prolinylglycine transport via diffusion (extracellular to periplasm) (PROGLYtex)
   L-Prolinylglycine [extracellular space] <=> L-Prolinylglycine [periplasm]

82. L-proline transport via diffusion (extracellular to periplasm) (PROtex)
   L-Proline [extracellular space] <=> L-Proline [periplasm]

83. Pyruvate transport via diffusion (extracellular to periplasm) (PYRtex)
   Pyruvate [extracellular space] <=> Pyruvate [periplasm]
   Genes: OHNHND_00250 or OHNHND_00874

84. Ribose transport via diffusion (extracellular to periplasm) (RIBtex)
   D-Ribose [extracellular space] <=> D-Ribose [periplasm]

85. L-rhamnose transport via diffusion (extracellular to periplasm) (RMNtex)
   L-Rhamnose [extracellular space] <=> L-Rhamnose [periplasm]

86. Salmochelin SX via diffusion extracellular to periplasm (SALCHSXtex)
   Salmochelin-SX [extracellular space] <=> Salmochelin-SX [periplasm]

87. L-serine transport via diffusion (extracellular to periplasm) (SERtex)
   L-Serine [extracellular space] <=> L-Serine [periplasm]

88. Shikimate transport via diffusion (extracellular to periplasm) (SKMtex)
   Shikimate [extracellular space] <=> Shikimate [periplasm]

89. Sulfite transport via diffusion (extracellular to periplasm) (SO3tex)
   Sulfite [extracellular space] <=> Sulfite [periplasm]
   Genes: OHNHND_00250 or OHNHND_00874

90. Sulfate transport via diffusion (extracellular to periplasm) (SO4tex)
   Sulfate [extracellular space] <=> Sulfate [periplasm]
   Genes: OHNHND_00250 or OHNHND_00874

91. Spermidine transport via diffusion (extracellular to periplasm) (SPMDtex)
   Spermidine [extracellular space] <=> Spermidine [periplasm]

92. D-tartrate transport via diffusion (extracellular to periplasm) (TARTRDtex)
   D-tartrate [extracellular space] <=> D-tartrate [periplasm]

93. Taurine transport via diffusion (extracellular to periplasm) (TAURtex)
   Taurine [extracellular space] <=> Taurine [periplasm]
   Genes: OHNHND_00250 or OHNHND_00874

94. Thiocyanate transport via diffusion (extracellular to periplasm) (TCYNTtex)
   Thiocyanate [extracellular space] <=> Thiocyanate [periplasm]

95. Thymidine transport via diffusion (extracellular to periplasm) (THMDtex)
   Thymidine [extracellular space] <=> Thymidine [periplasm]

96. Thiosulfate transport via diffusion (extracellular to periplasm) (TSULtex)
   Thiosulfate [extracellular space] <=> Thiosulfate [periplasm]
   Genes: OHNHND_00250 or OHNHND_00874

97. Tetracycline transport via diffusion (extracellular to periplasm) (TTRCYCtex)
   Tetracycline [extracellular space] <=> Tetracycline [periplasm]

98. UDP-N-acetyl-D-glucosamine transport via diffusion (extracellular to periplasm) (UACGAMtex)
   UDP-N-acetyl-D-glucosamine [extracellular space] <=> UDP-N-acetyl-D-glucosamine [periplasm]

99. L-valine transport via diffusion (extracellular to periplasm) (VALtex)
   L-Valine [extracellular space] <=> L-Valine [periplasm]
   Genes: OHNHND_00250 or OHNHND_00874

100. Xanthosine transport via diffusion (extracellular to periplasm) (XTSNtex)
   Xanthosine [extracellular space] <=> Xanthosine [periplasm]

101. D-xylose transport via diffusion (extracellular to periplasm) (XYLtex)
   D-Xylose [extracellular space] <=> D-Xylose [periplasm]

102. Zinc (Zn+2) transport via diffusion (extracellular to periplasm) (Zn2tex)
   Zinc [extracellular space] <=> Zinc [periplasm]
   Genes: OHNHND_00250 or OHNHND_00874